One subsystem of Path2Models BMID000000142738, a genome-scale metabolic model of Ruminococcus obeum A2-162: 14 reactions and 15 genes.
The model assigns no subsystems; reactions are grouped by the KEGG pathway of their KEGG reaction, so a group may be only a fragment of its pathway. Arrows are two-way because the pipeline did not curate directions.

reaction | equation | compartment | EC | gene rule | PMID
oxalosuccinate carboxy-lyase (2-oxoglutarate-forming) | H(+) + oxalatosuccinate(3-) <-> CO(2) + 2-oxoglutarate | intracellular | 1.1.1.41, 1.1.1.42, 4.1.1.- | CK5_28010 | -
Isocitrate:NAD+ oxidoreductase (decarboxylating) | NAD(+) + isocitrate(3-) <-> NADH(2-) + CO(2) + 2-oxoglutarate | intracellular | 1.1.1.286, 1.1.1.41 | CK5_28010 | -
ATP:oxaloacetate carboxy-lyase (transphosphorylating;phosphoenolpyruvate-forming) | CO(2) + ADP + phosphoenolpyruvate <-> ATP + oxaloacetate | intracellular | 4.1.1.49 | CK5_07310 | -
acetyl-CoA:oxaloacetate C-acetyltransferase (thioester-hydrolysing) | H2O + acetyl-CoA(4-) + oxaloacetate <-> H(+) + CoA + citrate | intracellular | 2.3.3.1, 2.3.3.3, 4.1.3.7 | CK5_18980 or CK5_23290 | -
citrate hydro-lyase (cis-aconitate-forming) | H2O + cis-aconitate(3-) <-> citrate | intracellular | 4.2.1.3, 4.2.1.4 | CK5_15260 | -
acetyl-CoA:oxaloacetate C-acetyltransferase [(pro-S)-carboxymethyl-forming, ADP-phosphorylating] | CoA + citrate + ATP <-> acetyl-CoA(4-) + oxaloacetate + ADP + phosphate | intracellular | 2.3.3.8, 4.1.3.6 | CK5_18980 or CK5_23290 | -
pyruvate:ferredoxin 2-oxidoreductase (CoA-acetylating) | H(+) + CO(2) + reduced ferredoxin + acetyl-CoA(4-) <-> CoA + oxidized ferredoxin + pyruvate | intracellular | 1.2.7.-, 1.2.7.1 | CK5_18210 or CK5_36590 or CK5_30850 | -
pyruvate:thiamin diphosphate acetaldehydetransferase (decarboxylating) | H(+) + H(+) + pyruvate + Thiamine diphosphate <-> CO(2) + 2-Hydroxyethyl-ThPP | intracellular | 1.2.4.1, 2.2.1.6, 4.1.1.1 | CK5_01700 or CK5_23580 or CK5_31310 | -
GTP:oxaloacetate carboxy-lyase (adding GTP;phosphoenolpyruvate-forming) | H(+) + oxaloacetate + GTP <-> CO(2) + GDP(2-) + phosphoenolpyruvate | intracellular | 4.1.1.32 | CK5_07310 | -
ITP:oxaloacetate carboxy-lyase (adding ITP; phosphoenolpyruvate-forming) | H(+) + CO(2) + phosphoenolpyruvate + IDP <-> ITP(3-) + oxaloacetate | intracellular | 4.1.1.32, 4.1.1.49 | CK5_07310 | -
Pyruvate:carbon-dioxide ligase (ADP-forming) | pyruvate + ATP + bicarbonate <-> H(+) + oxaloacetate + ADP + phosphate | intracellular | 6.4.1.1 | CK5_25600 or CK5_25610 | -
Isocitrate:NADP+ oxidoreductase | H(+) + oxalatosuccinate(3-) + NADPH <-> NADP(+) + isocitrate(3-) | intracellular | 1.1.1.42 | CK5_28010 | -
isocitrate hydro-lyase (cis-aconitate-forming) | H2O + cis-aconitate(3-) <-> isocitrate(3-) | intracellular | 4.2.1.3 | CK5_15260 | -
(S)-malate hydro-lyase (fumarate-forming) | H2O + fumarate(2-) <-> (S)-malate | intracellular | 4.2.1.2 | CK5_28500 or CK5_28510 | -

Subsystem: Citrate cycle (TCA cycle)